One subsystem of 382_genome (pavan-kumar-s/community_modelling), a genome-scale metabolic model of an organism or community that the file does not name: 4 reactions and 1 gene.

1. 3alpha,7alpha,12alpha-Trihydroxy-5beta-cholanate:NAD+ 7-oxidoreductase, EC 1.1.1.159
   NAD + Cholate => H+ + NADH + 3alpha,12alpha-Dihydroxy-7-oxo-5beta-cholanate  (cytosol)
   Genes: NODE_1_191003_190239
   KEGG R02792; MetaNetX MNXR107726

2. chenodeoxycholate dehydrogenase chenodeoxycholate dehydrogenase, EC 1.1.1.159
   NAD + Chenodiol => H+ + NADH + (3alpha,5beta)-3-hydroxy-7-oxocholan-24-oate  (cytosol)
   Genes: NODE_1_191003_190239

3. 7-alpha hydroxysteroid dehydrogenase, NAD+ dependent, cholate specific, EC 1.1.1.159
   NAD [cytosol] + Cholate [extracellular space] => H+ [cytosol] + NADH [cytosol] + 3alpha,12alpha-Dihydroxy-7-oxo-5beta-cholanate [extracellular space]
   Genes: NODE_1_191003_190239

4. 7-alpha hydroxysteroid dehydrogenase, NAD+ dependent, EC 1.1.1.159
   NAD [cytosol] + Chenodiol [extracellular space] => H+ [cytosol] + NADH [cytosol] + (3alpha,5beta)-3-hydroxy-7-oxocholan-24-oate [extracellular space]
   Genes: NODE_1_191003_190239

Subsystem: ursodeoxycholate biosynthesis (bacteria)